AUG15_reduced_model_CF_WT_P6_Bio143 (LewisLabUCSD/iCHO3K): GLUTATHIONE METABOLISM
Organism: an organism or community that the file does not name
12 reactions and 15 genes.

1. persulfide dioxygenase
   h2o + o2 + s-sulfanylglutathione => H+ + reduced glutathione + sulfurous acid  (mitochondrion)
   Genes: Ethe1

2. glutathione peroxidase and catalase, mitochondria
   2 reduced glutathione + 3 hydrogen peroxide => 4 h2o + o2 + oxidized glutathione  (mitochondrion)
   Genes: Gpx4

3. glutathione:NAD+ oxidoreductase Glutamate metabolism EC:1.8.1.7
   NAD+ + 2 reduced glutathione <=> H+ + NADH + oxidized glutathione  (mitochondrion)
   Genes: Gsr

4. glutathione peroxidase, mitochondria, EC 1.11.1.9
   2 reduced glutathione + hydrogen peroxide => 2 h2o + oxidized glutathione  (mitochondrion)
   Genes: Gpx4 or Prdx3 or Gpx1

5. glutathione peroxidase (e), EC 1.11.1.9
   hydrogen peroxide + 2 reduced glutathione => 2 h2o + oxidized glutathione  (extracellular space)
   Genes: Gpx3 or Gpx6 or Gpx7 or Gpx2 or Gpx1

6. Gamma-glutamylcysteine synthetase, EC 6.3.2.2
   atp c10h12n5o13p3 + l-glutamate(1-) + l-cysteine => H+ + phosphate + adp c10h12n5o10p2 + gamma-l-glutamyl-l-cysteine  (cytosol)
   Genes: Gclc and Gclm

7. glutathione synthetase, EC 6.3.2.3
   atp c10h12n5o13p3 + glycine + gamma-l-glutamyl-l-cysteine => H+ + reduced glutathione + phosphate + adp c10h12n5o10p2  (cytosol)
   Genes: Gss

8. glutathione peroxidase
   hydrogen peroxide + 2 reduced glutathione => 2 h2o + oxidized glutathione  (cytosol)
   Genes: Gpx2 or Gpx1 or Gpx4 or Gpx7

9. glutathione:NAD+ oxidoreductase Glutamate metabolism EC:1.8.1.7
   NAD+ + 2 reduced glutathione <=> H+ + NADH + oxidized glutathione  (cytosol)
   Genes: Gsr

10. glutathione peroxidase and catalase
   3 hydrogen peroxide + 2 reduced glutathione => 4 h2o + o2 + oxidized glutathione  (cytosol)
   Genes: Gpx2 or Gpx1 or Gpx4 or Gpx7 or Cat

11. (5-L-Glutamyl)-L-amino-acid 5-glutamyltransferase (cyclizing), EC 2.3.2.4
   gamma-l-glutamyl-l-cysteine => l-cysteine + 5-oxoproline  (cytosol)
   Genes: Ggct

12. 5-Oxoproline amidohydrolase (ATP-hydrolysing) (ir)
   atp c10h12n5o13p3 + 2 h2o + 5-oxoproline => H+ + l-glutamate(1-) + phosphate + adp c10h12n5o10p2  (cytosol)
   Genes: Oplah

Genes: Ethe1, Gclc, Gclm, Gpx2, Gpx1, Gpx4, Gpx7, Cat, Gpx3, Gpx6, Prdx3, Gss, Oplah, Gsr, Ggct